Cardiolipin Biosynthesis CL(10:0/18:1(9Z)/18:1(11Z)/22:1(9Z)) (PW005757)

Organism: Saccharomyces cerevisiae S288C
Source: YMDB

Reactions of these enzymes among the pathway's metabolites
1. PA(10:0/18:1(9Z)) + Hydrogen Ion + Cytidine triphosphate => Pyrophosphate + CDP-DG(10:0/18:1(9Z)); enzyme: Phosphatidate cytidylyltransferase (CDS1), Phosphatidate cytidylyltransferase, mitochondrial (TAM41)
2. CDP-DG(10:0/18:1(9Z)) + Glycerol 3-phosphate => PGP(16:0/16:0) + Hydrogen Ion + Cytidine monophosphate; enzyme: CDP-diacylglycerol--glycerol-3-phosphate 3-phosphatidyltransferase (PGS1)
3. PGP(16:0/16:0) + water => phosphate + PG(16:0/16:0); enzyme: Phosphatidylglycerophosphatase GEP4, mitochondrial (GEP4)
4. PG(16:0/16:0) + CDP-DG(18:1(11Z)/22:1(9Z)) => Cytidine monophosphate + Hydrogen Ion + CL(10:0/18:1(9Z)/18:1(11Z)/22:1(9Z)); enzyme: Cardiolipin synthase (CRD1)
5. CL(10:0/18:1(9Z)/18:1(11Z)/22:1(9Z)) => 1-MLCL(0:0/16:0/16:0/16:0); enzyme: Cld1p (N1P9W4)
6. 2-MLCL(16:0/16:0/16:0/0:0) => CL(10:0/18:1(9Z)/18:1(11Z)/22:1(9Z)); enzyme: Taz1p (N1NWI7)

Proteins
Probable 1-acyl-sn-glycerol-3-phosphate acyltransferase (SLC1, YDL052C, P33333); Glycerol-3-phosphate O-acyltransferase 1 (GPT1, YBL011W, P32784); Glycerol-3-phosphate O-acyltransferase 2 (GPT2, YKR067W, P36148); Lysophospholipid acyltransferase (ALE1, YOR175C, Q08548); CDP-diacylglycerol--glycerol-3-phosphate 3-phosphatidyltransferase (PGS1, YCL004W, P25578); Phosphatidate cytidylyltransferase (CDS1, YBR029C, P38221); Cardiolipin synthase (CRD1, YDL142C, Q07560); Lipase 5 (TGL5, YOR081C, Q12043); Lipase 4 (TGL4, YKR089C, P36165); Phosphatidylglycerophosphatase GEP4, mitochondrial (GEP4, YHR100C, P38812); Taz1p (N1NWI7); Cld1p (N1P9W4); Mitochondrial distribution and morphology protein 35 (MDM35, YKL053C-A, O60200); Mitochondrial distribution and morphology protein 10 (MDM10, YAL010C, P18409); Maintenance of mitochondrial morphology protein 1 (MMM1, YLL006W, P41800); Mitochondrial distribution and morphology protein 34 (MDM34, YGL219C, P53083); Phosphatidate cytidylyltransferase, mitochondrial (TAM41, YGR046W, P53230); Protein UPS1, mitochondrial (UPS1, YLR193C, Q05776); Lysophosphatidic acid:oleoyl-CoA acyltransferase 1 (LOA1, YPR139C, Q06508); Mitochondrial distribution and morphology protein 12 (MDM12, YOL009C, Q92328)

Metabolites
Coenzyme A; Glycerol 3-phosphate; Pyrophosphate; LPA(16:0/0:0); Cytidine triphosphate; Palmityl-CoA; Dihydroxyacetone phosphate; Cytidine monophosphate; NADPH; NADP; hexadec-2-enoyl-CoA; palmitoyl-CoA; hydron; water; phosphate; PA(16:0/16:1(9Z)); CL(10:0/18:1(9Z)/18:1(11Z)/22:1(9Z)); 1-MLCL(0:0/16:0/16:0/16:0); 2-MLCL(16:0/16:0/16:0/0:0); CDP-DG(10:0/18:1(9Z)); CDP-DG(18:1(11Z)/22:1(9Z)); PA(10:0/18:1(9Z)); PGP(16:0/16:0); PG(16:0/16:0); Glycerone phosphate